Fructose and mannose metabolism in Staphylococcus epidermidis VCU081
Subsystem of AGORA2 Staphylococcus epidermidis VCU081, a genome-scale metabolic model of Staphylococcus epidermidis VCU081, version 2.01. It holds 14 reactions and 26 genes.

1. ATP:erythritol 4-phosphotransferase
   ATP + Erythritol <-> ADP + D-Erythritol 4-phosphate  (cytosol)
   Genes: SEVCU081_RS05595 or glpK

2. D-Fructose 1-Phosphate D-Glyceraldehyde-3-Phosphate-Lyase, EC 4.1.2.13
   D-Fructose 1-phosphate <-> Dihydroxyacetone phosphate + D-Glyceraldehyde  (cytosol)
   Genes: SEVCU081_RS10195
   Rhea 30854; KEGG R02568; MetaNetX MNXR99460

3. Triokinase, EC 2.7.1.28
   ATP + D-Glyceraldehyde -> ADP + Glyceraldehyde 3-phosphate + H+  (cytosol)
   Genes: SEVCU081_RS00805 or WP_002469041.1 or SEVCU081_RS00315 or WP_002468850.1
   KEGG R01059; MetaNetX MNXR104940

4. Fucokinase, EC 2.7.1.52
   ATP + L-fucose -> ADP + L-Fucose 1-phosphate + H+  (cytosol)
   Genes: WP_002468852.1 or SEVCU081_RS02175
   MetaNetX MNXR99595

5. Hexokinase (D-Mannose:ATP), EC 2.7.1.1, 2.7.1.7
   ATP + D-Mannose -> ADP + H+ + D-Mannose 6-phosphate  (cytosol)
   Rhea 11031; KEGG R01326; MetaNetX MNXR95795

6. Mannose-6-Phosphate Isomerase, EC 5.3.1.8
   D-Mannose 6-phosphate <-> D-Fructose 6-phosphate  (cytosol)
   Genes: (SEVCU081_RS04900 or WP_001829908.1) or (manA or SEVCU081_RS10100)
   KEGG R01819; MetaNetX MNXR101382

7. ADP:D-fructose-6-phosphate 1-phosphotransferase
   ADP + D-Fructose 6-phosphate <-> AMP + D-Fructose 1,6-bisphosphate + H+  (cytosol)
   Genes: WP_002456726.1 or rbsK or SEVCU081_RS03845

8. ITP:D-fructose-6-phosphate 1-phosphotransferase
   D-Fructose 6-phosphate + ITP(3-) <-> D-Fructose 1,6-bisphosphate + H+ + IDP(3-)  (cytosol)
   Genes: WP_002469116.1 or SEVCU081_RS05920 or SEVCU081_RS05925

9. UTP:D-Fructose-6-Phosphate 1-Phosphotransferase
   D-Fructose 6-phosphate + UTP -> D-Fructose 1,6-bisphosphate + H+ + UDP  (cytosol)
   Genes: WP_002469116.1 or SEVCU081_RS05920 or SEVCU081_RS05925
   MetaNetX MNXR105312

10. Phosphomannomutase, EC 5.4.2.8
   D-Mannose 1-phosphate <-> D-Mannose 6-phosphate  (cytosol)
   Genes: SEVCU081_RS01005
   Rhea 11143; KEGG R01818; MetaNetX MNXR101729

11. salicylaldehyde:NAD+ oxidoreductase
   H2O + NAD+ + Salicylaldehyde <-> 2 H+ + NADH + Salicylic acid, o-Hydroxybenzoic acid  (cytosol)
   Genes: WP_002439689.1 or SEVCU081_RS09450

12. xylose isomerase, EC 5.3.1.5
   D-glucose <-> D-Fructose  (cytosol)
   Genes: WP_002439071.1 or SEVCU081_RS01200
   MetaNetX MNXR93649

13. Hexokinase (D-Fructose:ATP), EC 2.7.1.1, 2.7.1.4
   ATP + D-Fructose -> ADP + D-Fructose 6-phosphate + H+  (cytosol)
   Genes: SEVCU081_RS08060 or WP_002469008.1
   KEGG R00867; MetaNetX MNXR100614

14. UTP:D-Tagatose 6-phosphate 1-phosphotransferase
   D-Tagatose 6-phosphate + UTP <-> H+ + D-Tagatose 1,6-biphosphate + UDP  (cytosol)
   Genes: WP_002469116.1 or SEVCU081_RS05920 or SEVCU081_RS05925